1295140.4 (emmamglass/PATHGENN): Methane metabolism
Organism: Haemophilus influenzae CGSHiCZ412602
9 reactions and 12 genes.
The model file names no subsystems; reactions are grouped by the subsystem or pathway that their identifiers have in BiGG, VMH, KEGG or MetaCyc, so a group may be only a fragment of its pathway.
The model names genes by KEGG entries, such as hia:H733_0069. These are probably homologs, not this organism's own genes.

reaction | equation | compartment | EC | gene rule | PMID
RXN-2962 | S-(Hydroxymethyl)glutathione + NAD <=> S-Formylglutathione + NADH + H+ | cytosol | 1.-.-.-, 1.1.1.284 | hia:H733_0069 | -
S-FORMYLGLUTATHIONE-HYDROLASE-RXN | H2O + S-Formylglutathione <=> GSH + Formate + H+ | cytosol | 3.1.2.12 | hia:H733_0068 | -
Formate dehydrogenase (NADP+) | NADP + Formate => NADPH + CO2 | cytosol | 1.17.1.10, 1.2.1.43 | dal:Dalk_2596 | -
rxn07849 | Formylmethanofuran + H2O <=> Methanofuran + Formate | cytosol | 1.2.99.5 | dtu:Dtur_0248 | -
Fructose-Bisphosphate Aldolase, Putative | Glycerone-phosphate + Glyceraldehyde3-phosphate <=> D-fructose-1,6-bisphosphate | cytosol | 4.1.2.13 | hia:H733_0406 or dov:DSCO28_33870 | -
Phosphofructokinase | D-fructose-6-phosphate + ATP <=> D-fructose-1,6-bisphosphate + ADP + H+ | cytosol | 2.7.1.11 | hik:HifGL_000609 | -
Fructose-1,6-Bisphosphatase, Putative / D-Fructose-1,6-Bisphosphate 1-Phosphohydrolase, Putative / Fbpase, Putative | H2O + D-fructose-1,6-bisphosphate <=> Phosphate + D-fructose-6-phosphate | cytosol | 3.1.3.11 | hia:H733_1235 or hia:H733_0558 | -
5,10-methylenetetrahydromethanopterin:glycine hydroxymethyltransferase | H4MPT + L-Serine <=> 5,10-Methylenetetrahydromethanopterin + H2O + Glycine | cytosol | 2.1.2.-, 2.1.2.1 | hiz:R2866_1493 or fnc:HMPREF0946_01282 | -
L-glutamate:coenzyme gamma-F420-2 (ADP-forming) | Coenzyme F420 + ATP + L-Glutamate => 5-O-({[(2S)-1-{[(1S)-1-carboxylato-4-{[(1S)-1-carboxylato-4-{[(1S)-1,3-dicarboxylatopropyl]amino}-4-oxobutyl]amino}-4-oxobutyl]amino}-1-oxopropan-2-yl]oxy}phosphinato)-1-deoxy-1-(8-hydroxy-2,4-dioxo-2H-pyrimido[4,5-b]quinolin-3-id-10(4H)-yl)-D-ribitol + ADP + Phosphate + H+ | cytosol | 6.3.2.32 | proc:Ptc2401_00937 | -